target_model_Cluster02_nrps_t1pks (kaist-sbml/gem): Alternate Carbon Metabolism
Organism: an organism or community that the file does not name
85 reactions and 135 genes.

1. 5-dehydro-D-gluconate reductase (5DGLCNR), EC 1.1.1, 1.1.1.69
   NADPH + H+ + 5-Dehydro-D-gluconate ⇌ D-Gluconate + NADP+  (cytoplasm)
   Genes: XNR_RS04960 or XNR_RS04475 or XNR_RS27235 or XNR_RS24800 or XNR_RS04485

2. gluconokinase (GNK), EC 2.7.1.12
   D-Gluconate + ATP → 6-Phospho-D-gluconate + ADP + H+  (cytoplasm)
   Genes: XNR_RS25505

3. 6-phospho-beta-glucosidase (6PHBG), EC 3.2.1.86
   Salicin 6-phosphate + H2O → 2-(Hydroxymethyl)phenol + D-Glucose 6-phosphate  (cytoplasm)
   Genes: XNR_RS21780 or XNR_RS21225

4. phosphoglucomutase (PGMT), EC 5.4.2.2, 5.4.2.5, 5.4.2.8
   D-Glucose 1-phosphate ⇌ D-Glucose 6-phosphate  (cytoplasm)
   Genes: XNR_RS27690

5. alpha,alpha-trehalose-phosphate synthase (UDP-forming) (TRE6PS), EC 2.4.1.15
   UDPglucose + D-Glucose 6-phosphate → H+ + UDP + alpha,alpha'-Trehalose 6-phosphate  (cytoplasm)
   Genes: XNR_RS11905

6. trehalose-phosphatase (TRE6PP), EC 3.1.3.12
   H2O + alpha,alpha'-Trehalose 6-phosphate → Trehalose + Phosphate  (cytoplasm)
   Genes: XNR_RS11910

7. maltose trehalose isomerase (MTI), EC 5.4.99.16
   Trehalose ⇌ Maltose  (cytoplasm)
   Genes: XNR_RS05105 or XNR_RS23015 or XNR_RS06910

8. Amylomaltase (maltotriose) (AMALT1), EC 2.4.1.25
   Maltose + Maltotriose → Maltotetraose + D-Glucose  (cytoplasm)
   Genes: XNR_RS21260

9. D-glucose O-acetyltransferase (GLCATr), EC 2.3.1.79
   D-Glucose + Acetyl-CoA ⇌ 6-Acetyl-D-glucose + CoA  (cytoplasm)
   Genes: XNR_RS28660

10. xylose isomerase (XYLI2), EC 5.3.1.5
   D-Glucose ⇌ D-Fructose  (cytoplasm)
   Genes: XNR_RS00950

11. hexokinase (D-fructose:ATP) (HEX7), EC 2.7.1.1, 2.7.1.4
   ATP + D-Fructose → ADP + H+ + D-Fructose 6-phosphate  (cytoplasm)
   Genes: XNR_RS03080

12. mannose-6-phosphate isomerase (MAN6PI), EC 5.3.1.8
   D-Mannose 6-phosphate ⇌ D-Fructose 6-phosphate  (cytoplasm)
   Genes: XNR_RS09465

13. Amylomaltase (maltotetraose) (AMALT2), EC 2.4.1.25
   Maltotetraose + Maltose → D-Glucose + Maltopentaose  (cytoplasm)
   Genes: XNR_RS21260

14. Amylomaltase (maltopentaose) (AMALT3), EC 2.4.1.25
   Maltose + Maltopentaose → Maltohexaose + D-Glucose  (cytoplasm)
   Genes: XNR_RS21260

15. Amylomaltase (maltohexaose) (AMALT4), EC 2.4.1.25
   Maltohexaose + Maltose → Maltoheptaose + D-Glucose  (cytoplasm)
   Genes: XNR_RS21260

16. Maltodextrin glucosidase (maltoheptaose) (MLTG5), EC 3.2.1.20
   Maltoheptaose + H2O → Maltohexaose + D-Glucose  (cytoplasm)
   Genes: XNR_RS27010 or XNR_RS05105 or XNR_RS23015 or XNR_RS06910

17. Maltodextrin glucosidase (maltohexaose) (MLTG4), EC 3.2.1.20
   H2O + Maltohexaose → D-Glucose + Maltopentaose  (cytoplasm)
   Genes: XNR_RS27010 or XNR_RS05105 or XNR_RS23015 or XNR_RS06910

18. Maltodextrin glucosidase (maltopentaose) (MLTG3), EC 3.2.1.20, 3.2.1.74
   H2O + Maltopentaose → Maltotetraose + D-Glucose  (cytoplasm)
   Genes: XNR_RS27010 or XNR_RS05105 or XNR_RS23015 or XNR_RS06910

19. Maltodextrin glucosidase (maltotetraose) (MLTG2)
   H2O + Maltotetraose → Maltotriose + D-Glucose  (cytoplasm)
   Genes: XNR_RS27010 or XNR_RS05105 or XNR_RS23015 or XNR_RS06910

20. Maltodextrin glucosidase (maltotriose) (MLTG1), EC 3.2.1.20
   H2O + Maltotriose → Maltose + D-Glucose  (cytoplasm)
   Genes: XNR_RS27010 or XNR_RS05105 or XNR_RS23015 or XNR_RS06910

21. alpha-glucosidase (MALT), EC 3.2.1.20
   H2O + Maltose → 2 D-Glucose  (cytoplasm)
   Genes: XNR_RS27010 or XNR_RS05105 or XNR_RS23015 or XNR_RS06910

22. maltose O-acetyltransferase (MALTATr), EC 2.3.1.79
   Maltose + Acetyl-CoA ⇌ Acetyl-maltose + CoA  (cytoplasm)
   Genes: XNR_RS28660

23. Maltodextrin phosphorylase (maltopentaose) (MLTP1), EC 2.4.1.1
   Maltopentaose + Phosphate ⇌ Maltotetraose + D-Glucose 1-phosphate  (cytoplasm)
   Genes: XNR_RS06895

24. Maltodextrin phosphorylase (maltohexaose) (MLTP2), EC 2.4.1.1
   Phosphate + Maltohexaose ⇌ Maltopentaose + D-Glucose 1-phosphate  (cytoplasm)
   Genes: XNR_RS06895

25. Maltodextrin phosphorylase (maltoheptaose) (MLTP3), EC 2.4.1.1
   Maltoheptaose + Phosphate ⇌ D-Glucose 1-phosphate + Maltohexaose  (cytoplasm)
   Genes: XNR_RS06895

26. UDPglucose--hexose-1-phosphate uridylyltransferase (UGLT), EC 2.7.7.12
   UDPglucose + alpha-D-Galactose 1-phosphate ⇌ UDPgalactose + D-Glucose 1-phosphate  (cytoplasm)
   Genes: XNR_RS10310

27. UDPglucose 4-epimerase (UDPG4E), EC 5.1.3.2
   UDPglucose ⇌ UDPgalactose  (cytoplasm)
   Genes: XNR_RS09310 or XNR_RS10305 or XNR_RS12140 or XNR_RS17465

28. alpha-amylase (AAMYLe)
   1,4-alpha-D-glucan → Maltohexaose  (extracellular)
   Genes: XNR_RS23030

29. Maltodextrin glucosidase (maltohexaose) (MLTG4e)
   Maltohexaose + H2O → Maltopentaose + D-Glucose  (extracellular)
   Genes: SCO7019 or XNR_RS23025

30. Maltodextrin glucosidase (maltopentaose) (MLTG3e)
   Maltopentaose + H2O → D-Glucose + Maltotetraose  (extracellular)
   Genes: SCO7019 or XNR_RS23025

31. Maltodextrin glucosidase (maltotetraose) (MLTG2e)
   H2O + Maltotetraose → Maltotriose + D-Glucose  (extracellular)
   Genes: SCO7019 or XNR_RS23025

32. Maltodextrin glucosidase (maltotriose) (MLTG1e), EC 3.2.1.20
   Maltotriose + H2O → Maltose + D-Glucose  (extracellular)
   Genes: SCO7019 or XNR_RS23025

33. N-acetylmuramate 6-phosphate hydrolase (ACM6PH), EC 4.2.1.126
   N-acetylmuramate 6-phosphate + H2O → N-Acetyl-D-glucosamine 6-phosphate + D-Lactate  (cytoplasm)
   Genes: XNR_RS11835

34. N-acetylglucosamine-6-phosphate deacetylase (AGDC), EC 3.5.1.25
   H2O + N-Acetyl-D-glucosamine 6-phosphate → Acetate + D-Glucosamine 6-phosphate  (cytoplasm)
   Genes: XNR_RS11950

35. glucosamine-6-phosphate deaminase (G6PDA), EC 3.5.99.6
   H2O + D-Glucosamine 6-phosphate → D-Fructose 6-phosphate + Ammonium  (cytoplasm)
   Genes: XNR_RS07790

36. alcohol dehydrogenase (glycerol) (ALCD19), EC 1.1.1.21, 1.1.1.72
   NADH + D-Glyceraldehyde + H+ ⇌ NAD+ + Glycerol  (cytoplasm)
   Genes: XNR_RS19970 or XNR_RS28285 or XNR_RS20955 or XNR_RS15390 or XNR_RS27770 or XNR_RS27780 or XNR_RS07630

37. alcohol dehydrogenase (glycerol, NADP) (ALCD19y), EC 1.1.1.2, 1.1.1.21, 1.1.1.372
   NADPH + H+ + D-Glyceraldehyde ⇌ Glycerol + NADP+  (cytoplasm)
   Genes: XNR_RS19970 or XNR_RS27770

38. Glycerol dehydrogenase (GLYCDx), EC 1.1.1.6
   NAD+ + Glycerol → NADH + Dihydroxyacetone + H+  (cytoplasm)
   Genes: XNR_RS01355

39. dihydroxyacetone kinase (DHAK), EC 2.7.1.29
   ATP + Dihydroxyacetone → Dihydroxyacetone phosphate + H+ + ADP  (cytoplasm)
   Genes: XNR_RS23165

40. glycerol-3-phosphate dehydrogenase (NADP) (G3PD2), EC 1.1.1.94
   Glycerol 3-phosphate + NADP+ ⇌ Dihydroxyacetone phosphate + H+ + NADPH  (cytoplasm)
   Genes: XNR_RS06195

41. Tagatose-bisphosphate aldolase (TGBPA), EC 4.1.2.40
   D-Tagatose 1,6-biphosphate ⇌ Glyceraldehyde 3-phosphate + Dihydroxyacetone phosphate  (cytoplasm)
   Genes: SCO5848 and XNR_RS11970

42. glycerol kinase (GLYK), EC 2.7.1.30
   ATP + Glycerol → H+ + Glycerol 3-phosphate + ADP  (cytoplasm)
   Genes: XNR_RS28530 or XNR_RS25615 or XNR_RS28530 or XNR_RS25615

43. aldehyde dehydrogenase (formaldehyde, NAD) (ALDD1), EC 1.2.1.46
   H2O + Formaldehyde + NAD+ → NADH + 2 H+ + Formate  (cytoplasm)
   Genes: XNR_RS27295 or XNR_RS12005 or XNR_RS04530 or XNR_RS04500

44. formate dehydrogenase (FDH), EC 1.2.1.2
   NAD+ + Formate → NADH + CO2  (cytoplasm)
   Genes: XNR_RS00575 or XNR_RS24160

45. Formyl-CoA Transferase (FORCT), EC 2.8.3.16
   Oxalate + Formyl-CoA ⇌ Formate + Oxalyl-CoA  (cytoplasm)
   Genes: XNR_RS22650 or XNR_RS01480 or XNR_RS24000

46. Oxalyl-CoA decarboxylase (OXCDC), EC 4.1.1.8
   Oxalyl-CoA + H+ → Formyl-CoA + CO2  (cytoplasm)
   Genes: XNR_RS03160 or XNR_RS06545 or XNR_RS03295

47. aldehyde dehydrogenase (phenylacetaldehyde, NAD) (ALDD19x)
   Phenylacetaldehyde + NAD+ + H2O → NADH + Phenylacetic acid + 2 H+  (cytoplasm)
   Genes: XNR_RS19230 or XNR_RS05885 or XNR_RS07370 or XNR_RS05850 or XNR_RS01790 or XNR_RS16955 or XNR_RS25875 or XNR_RS19845 or XNR_RS23090 or XNR_RS00745 or XNR_RS18910 or XNR_RS20990 or XNR_RS01500 or XNR_RS05790

48. phenylacetate-CoA ligase (PACCOAL), EC 6.2.1.30
   Phenylacetic acid + CoA + ATP → Diphosphate + Phenylacetyl-CoA + AMP  (cytoplasm)
   Genes: XNR_RS10700

49. ring 1,2-phenylacetyl-CoA epoxidase (NADPH) (PACCOAE)
   O2 + H+ + NADPH + Phenylacetyl-CoA → H2O + Ring 1,2-epoxyphenylacetyl-CoA + NADP+  (cytoplasm)
   Genes: XNR_RS29180 and XNR_RS10730 and XNR_RS10735 and XNR_RS10740 and XNR_RS29170 and XNR_RS29165 and XNR_RS10745 and XNR_RS29160 and XNR_RS10750

50. ring 1,2-epoxyphenylacetyl-CoA isomerase (oxepin-CoA forming) (REPHACCOAI)
   Ring 1,2-epoxyphenylacetyl-CoA ⇌ 2-oxepin-2(3H)-ylideneacetyl-CoA  (cytoplasm)
   Genes: XNR_RS08230 or XNR_RS06840

51. phenylacetyl-CoA thioesterase (PACCOATE)
   H2O + Phenylacetyl-CoA → Phenylacetic acid + CoA + H+  (cytoplasm)
   Genes: XNR_RS10705

52. allantoate amidohydrolase (ALLTAMH), EC 3.5.3.9
   Allantoate + 2 H2O + 2 H+ → CO2 + (-)-Ureidoglycolate + 2 Ammonium  (cytoplasm)
   Genes: XNR_RS09770

53. b-glucosidase (cellobiose) (BGLU)
   H2O + Cellobiose → 2 D-Glucose  (cytoplasm)
   Genes: XNR_RS22325 or XNR_RS00770 or XNR_RS27820 or XNR_RS09785 or XNR_RS20640 or XNR_RS27820 or XNR_RS09785 or XNR_RS20640 or XNR_RS22325 or XNR_RS22325 or XNR_RS00770

54. diacetylchitobiose hydrolase (DCH)
   H2O + N,N'-diacetylchitobiose → 2 N-Acetyl-D-glucosamine  (cytoplasm)
   Genes: XNR_RS07795 or XNR_RS20930 or XNR_RS09105

55. 2-dehydro-3-deoxygluconokinase (DDGLK), EC 2.7.1.178, 2.7.1.45
   2-Dehydro-3-deoxy-D-gluconate + ATP → ADP + H+ + 2-Dehydro-3-deoxy-D-gluconate 6-phosphate  (cytoplasm)
   Genes: XNR_RS20145 or XNR_RS20145

56. Deoxyribokinase (DRBK), EC 2.7.1.15
   ATP + Deoxyribose → 2-Deoxy-D-ribose 5-phosphate + ADP + H+  (cytoplasm)
   Genes: XNR_RS01830

57. deoxyribose-phosphate aldolase (DRPA), EC 4.1.2.4
   2-Deoxy-D-ribose 5-phosphate → Glyceraldehyde 3-phosphate + Acetaldehyde  (cytoplasm)
   Genes: XNR_RS19850

58. aldehyde dehydrogenase (acetaldehyde, NAD) (ALDD2x), EC 1.2.1.3, 1.2.1.5
   H2O + NAD+ + Acetaldehyde → NADH + Acetate + 2 H+  (cytoplasm)
   Genes: XNR_RS19230 or XNR_RS05885 or XNR_RS07370 or XNR_RS05850 or XNR_RS01790 or XNR_RS16955 or XNR_RS25875 or XNR_RS19845 or XNR_RS23090 or XNR_RS00745 or XNR_RS18910 or XNR_RS20990 or XNR_RS01500 or XNR_RS05790 or XNR_RS19230 or XNR_RS05885 or XNR_RS07370 or XNR_RS05850 or XNR_RS01790 or XNR_RS16955 or XNR_RS25875 or XNR_RS19845 or XNR_RS23090 or XNR_RS00745 or XNR_RS18910 or XNR_RS20990 or XNR_RS01500 or XNR_RS05790 or XNR_RS19230 or XNR_RS05885 or XNR_RS07370 or XNR_RS05850 or XNR_RS01790 or XNR_RS16955 or XNR_RS25875 or XNR_RS19845 or XNR_RS23090 or XNR_RS00745 or XNR_RS18910 or XNR_RS20990 or XNR_RS01500 or XNR_RS05790

59. phosphopentomutase 2 (deoxyribose) (PPM2), EC 5.4.2.7
   2-Deoxy-D-ribose 1-phosphate ⇌ 2-Deoxy-D-ribose 5-phosphate  (cytoplasm)
   Genes: XNR_RS27690

60. D(-)-tartrate dehydratase (DTARTD), EC 4.2.1.81
   D-tartrate → Oxaloacetate + H2O  (cytoplasm)
   Genes: XNR_RS20465

61. fructose-1-phosphate kinase (FRUK), EC 2.7.1.56
   ATP + D-Fructose 1-phosphate → ADP + H+ + D-Fructose 1,6-bisphosphate  (cytoplasm)
   Genes: XNR_RS11965 or XNR_RS00135

62. galactonate dehydratase (GALCTND), EC 4.2.1.140, 4.2.1.6
   D-Galactonate → 2-Dehydro-3-deoxy-D-galactonate + H2O  (cytoplasm)
   Genes: XNR_RS28350

63. galactokinase (GALKr), EC 2.7.1.6
   ATP + D-Galactose ⇌ H+ + alpha-D-Galactose 1-phosphate + ADP  (cytoplasm)
   Genes: XNR_RS10300

64. D-Glyceraldehyde dehydrogenase (GLYALDDr), EC 1.2.1.3
   H2O + D-Glyceraldehyde + NAD+ ⇌ NADH + 2 H+ + (R)-Glycerate  (cytoplasm)
   Genes: XNR_RS19230 or XNR_RS05885 or XNR_RS07370 or XNR_RS05850 or XNR_RS01790 or XNR_RS16955 or XNR_RS25875 or XNR_RS19845 or XNR_RS23090 or XNR_RS00745 or XNR_RS18910 or XNR_RS20990 or XNR_RS01500 or XNR_RS05790 or XNR_RS19230 or XNR_RS05885 or XNR_RS07370 or XNR_RS05850 or XNR_RS01790 or XNR_RS16955 or XNR_RS25875 or XNR_RS19845 or XNR_RS23090 or XNR_RS00745 or XNR_RS18910 or XNR_RS20990 or XNR_RS01500 or XNR_RS05790 or XNR_RS19230 or XNR_RS05885 or XNR_RS07370 or XNR_RS05850 or XNR_RS01790 or XNR_RS16955 or XNR_RS25875 or XNR_RS19845 or XNR_RS23090 or XNR_RS00745 or XNR_RS18910 or XNR_RS20990 or XNR_RS01500 or XNR_RS05790

65. tartronate semialdehyde reductase (TRSARr), EC 1.1.1, 1.1.1.60
   NADH + H+ + 2-Hydroxy-3-oxopropanoate ⇌ NAD+ + (R)-Glycerate  (cytoplasm)
   Genes: XNR_RS03150 or XNR_RS00730

66. Glycolate oxidase (GLYCTO1), EC 1.1.3.15
   O2 + Glycolate → Glyoxylate + Hydrogen peroxide  (cytoplasm)
   Genes: XNR_RS08925 or XNR_RS28905

67. Glycolate oxidase (GLYCTO3)
   Menaquinone 9 + Glycolate → Glyoxylate + Menaquinol 9  (cytoplasm)
   Genes: XNR_RS08925 or XNR_RS28905

68. hydroxypyruvate isomerase (HPYRI), EC 5.3.1.22
   Hydroxypyruvate ⇌ 2-Hydroxy-3-oxopropanoate  (cytoplasm)
   Genes: XNR_RS03145

69. lactaldehyde dehydrogenase (LCADi), EC 1.2.1.22
   H2O + NAD+ + L-Lactaldehyde → NADH + L-Lactate + 2 H+  (cytoplasm)
   Genes: XNR_RS19230 or XNR_RS05885 or XNR_RS07370 or XNR_RS05850 or XNR_RS01790 or XNR_RS16955 or XNR_RS25875 or XNR_RS19845 or XNR_RS23090 or XNR_RS00745 or XNR_RS18910 or XNR_RS20990 or XNR_RS01500 or XNR_RS05790

70. Maltodextrin glucosidase (maltoheptaose) (MLTG5e)
   H2O + Maltoheptaose → Maltohexaose + D-Glucose  (extracellular)
   Genes: SCO7019 or XNR_RS23025

71. 3-oxo-5,6-dehydrosuberyl-CoA thiolase (OXDHCOAT), EC 2.3.1.223
   3-oxo-5,6-dehydrosuberyl-CoA + CoA → 2,3-dehydroadipyl-CoA + Acetyl-CoA  (cytoplasm)
   Genes: (XNR_RS08230 and XNR_RS06840 and XNR_RS09855 and XNR_RS03775 and XNR_RS10715 and XNR_RS07130 and XNR_RS17755 and XNR_RS01060 and XNR_RS01470) or XNR_RS09855 or XNR_RS03775 or XNR_RS10715 or XNR_RS07130 or XNR_RS17755 or XNR_RS01060 or XNR_RS01470 or XNR_RS09855 or XNR_RS03775 or XNR_RS10715 or XNR_RS07130 or XNR_RS01060 or XNR_RS01470

72. 2,3-dehydroadipyl-CoA hydratase (DHACOAH), EC 4.2.1.17
   2,3-dehydroadipyl-CoA + H2O ⇌ (3S)-3-Hydroxyadipyl-CoA  (cytoplasm)
   Genes: XNR_RS25980 or XNR_RS07200 or XNR_RS01465 or XNR_RS03780 or XNR_RS02235

73. 3-hydroxyadipyl-CoA dehydrogenase (NAD+) (HADPCOADH3), EC 1.1.1.157, 1.1.1.35
   NAD+ + (3S)-3-Hydroxyadipyl-CoA ⇌ NADH + 3-Oxoadipyl-CoA + H+  (cytoplasm)
   Genes: XNR_RS25980 or XNR_RS07200 or XNR_RS01465 or XNR_RS01080 or XNR_RS02235 or XNR_RS10725 or XNR_RS25980 or XNR_RS07200 or XNR_RS01465 or XNR_RS01080 or XNR_RS03780 or XNR_RS02235 or XNR_RS10725

74. 3-oxoadipyl-CoA thiolase (3OXCOAT), EC 2.3.1.16, 2.3.1.174
   CoA + 3-Oxoadipyl-CoA → Succinyl-CoA + Acetyl-CoA  (cytoplasm)
   Genes: XNR_RS09855 or XNR_RS03775 or XNR_RS10715 or XNR_RS07130 or XNR_RS17755 or XNR_RS01060 or XNR_RS01470 or XNR_RS09855 or XNR_RS03775 or XNR_RS10715 or XNR_RS07130 or XNR_RS17755 or XNR_RS01060 or XNR_RS01470

75. Phosphofructokinase (PFK_2), EC 2.7.1.11, 2.7.1.144, 2.7.1.56
   ATP + D-Tagatose 6-phosphate → H+ + ADP + D-Tagatose 1,6-biphosphate  (cytoplasm)
   Genes: XNR_RS27740 or XNR_RS06970 or XNR_RS27740 or XNR_RS06970

76. phosphomannomutase (PMANM), EC 5.4.2.8
   D-Mannose 1-phosphate ⇌ D-Mannose 6-phosphate  (cytoplasm)
   Genes: XNR_RS09485 or XNR_RS27055 or XNR_RS09545

77. phosphopentomutase (PPM), EC 5.4.2, 5.4.2.2, 5.4.2.7
   alpha-D-Ribose 1-phosphate ⇌ alpha-D-Ribose 5-phosphate  (cytoplasm)
   Genes: XNR_RS27690

78. ribokinase (RBK), EC 2.7.1.15
   ATP + D-Ribose → ADP + H+ + alpha-D-Ribose 5-phosphate  (cytoplasm)
   Genes: XNR_RS01830

79. sucrose hydrolyzing enzyme (SUCR), EC 2.4.1.10, 2.4.1.4, 2.4.1.9
   H2O + Sucrose → D-Fructose + D-Glucose  (cytoplasm)
   Genes: XNR_RS27010 or XNR_RS05105 or XNR_RS23015 or XNR_RS06910

80. Taurine dioxygenase (TAUDO), EC 1.14.11.17
   O2 + 2-Oxoglutarate + Taurine → Aminoacetaldehyde + Sulfite + H+ + Succinate + CO2  (cytoplasm)
   Genes: XNR_RS27700

81. xylose isomerase (XYLI1), EC 5.3.1.5
   D-Xylose ⇌ D-Xylulose  (cytoplasm)
   Genes: XNR_RS00950

82. xylulokinase (XYLK), EC 2.7.1.17
   ATP + D-Xylulose → ADP + H+ + D-Xylulose 5-phosphate  (cytoplasm)
   Genes: XNR_RS22150 or XNR_RS00955

83. acetyl-CoA synthase (propionate) (ACS2), EC 6.2.1.17
   CoA + ATP + Propionate (n-C3:0) → Diphosphate + Propanoyl-CoA + AMP  (cytoplasm)
   Genes: XNR_RS03175 or XNR_RS22765 or XNR_RS13480 or XNR_RS27015

84. Phosphate acetyltransferase (PTA2), EC 2.3.1.222, 2.3.1.8
   Propanoyl-CoA + Phosphate → CoA + Propanoyl phosphate  (cytoplasm)
   Genes: XNR_RS06975

85. Propionate kinase (PPAKr), EC 2.7.2.15
   ADP + Propanoyl phosphate ⇌ Propionate (n-C3:0) + ATP  (cytoplasm)
   Genes: XNR_RS06980

Genes: XNR_RS09855, XNR_RS03775, XNR_RS10715, XNR_RS07130, XNR_RS17755, XNR_RS01060, XNR_RS01470, XNR_RS04960, XNR_RS04475, XNR_RS27235, XNR_RS24800, XNR_RS04485, XNR_RS21780, XNR_RS21225, XNR_RS23030, XNR_RS11835, XNR_RS03175, XNR_RS22765, XNR_RS13480, XNR_RS27015, XNR_RS11950, XNR_RS19970, XNR_RS28285, XNR_RS20955, XNR_RS15390, XNR_RS27770, XNR_RS27780, XNR_RS07630, XNR_RS27295, XNR_RS12005, XNR_RS04530, XNR_RS04500, XNR_RS19230, XNR_RS05885, XNR_RS07370, XNR_RS05850, XNR_RS01790, XNR_RS16955, XNR_RS25875, XNR_RS19845, XNR_RS23090, XNR_RS00745, XNR_RS18910, XNR_RS20990, XNR_RS01500, XNR_RS05790, XNR_RS09770, XNR_RS21260, XNR_RS22325, XNR_RS00770, XNR_RS27820, XNR_RS09785, XNR_RS20640, XNR_RS07795, XNR_RS20930, XNR_RS09105, XNR_RS20145, XNR_RS25980, XNR_RS07200, XNR_RS01465, XNR_RS03780, XNR_RS02235, XNR_RS23165, XNR_RS01830, XNR_RS19850, XNR_RS20465, XNR_RS00575, XNR_RS24160, XNR_RS22650, XNR_RS01480, XNR_RS24000, XNR_RS11965, XNR_RS00135, XNR_RS06195, XNR_RS07790, XNR_RS28350, XNR_RS10300, XNR_RS28660, XNR_RS01355, XNR_RS08925, XNR_RS28905, XNR_RS28530, XNR_RS25615, XNR_RS25505, XNR_RS01080, XNR_RS10725, XNR_RS03080, XNR_RS03145, XNR_RS27010, XNR_RS05105, XNR_RS23015, XNR_RS06910, XNR_RS09465, SCO7019, XNR_RS23025, XNR_RS06895, XNR_RS03160, XNR_RS06545, XNR_RS03295, XNR_RS08230, XNR_RS06840, XNR_RS29180, XNR_RS10730, XNR_RS10735, XNR_RS10740, XNR_RS29170, XNR_RS29165, XNR_RS10745, XNR_RS29160, XNR_RS10750, XNR_RS10700, XNR_RS10705, XNR_RS27740, XNR_RS06970, XNR_RS27690, XNR_RS09485, XNR_RS27055, XNR_RS09545, XNR_RS06980, XNR_RS06975, XNR_RS27700, SCO5848, XNR_RS11970, XNR_RS11910, XNR_RS11905, XNR_RS03150, XNR_RS00730, XNR_RS09310, XNR_RS10305, XNR_RS12140, XNR_RS17465, XNR_RS10310, XNR_RS00950, XNR_RS22150, XNR_RS00955